# Cardiolipin Biosynthesis CL(i-14:0/19:0/a-21:0/23:0) (PW247458)

Organism: Homo sapiens
Category: Metabolic

## Summary
Cardiolipin (CL) is an important component of the inner mitochondrial membrane where it constitutes about 20% of the total lipid composition. It is essential for the optimal function of numerous enzymes that are involved in mitochondrial energy metabolism (Wikipedia). Cardiolipin biosynthesis occurs mainly in the mitochondria, but there also exists an alternative synthesis route for CDP-diacylglycerol that takes place in the endoplasmic reticulum. This second route may supplement this pathway. All membrane-localized enzymes are coloured dark green in the image. First, dihydroxyacetone phosphate (or glycerone phosphate) from glycolysis is used by the cytosolic enzyme glycerol-3-phosphate dehydrogenase [NAD(+)] to synthesize sn-glycerol 3-phosphate. Second, the mitochondrial outer membrane enzyme glycerol-3-phosphate acyltransferase esterifies an acyl-group to the sn-1 position of sn-glycerol 3-phosphate to form 1-acyl-sn-glycerol 3-phosphate (lysophosphatidic acid or LPA). Third, the enzyme 1-acyl-sn-glycerol-3-phosphate acyltransferase converts LPA into phosphatidic acid (PA or 1,2-diacyl-sn-glycerol 3-phosphate) by esterifying an acyl-group to the sn-2 position of the glycerol backbone. PA is then transferred to the inner mitochondrial membrane to continue cardiolipin synthesis. Fourth, magnesium-dependent phosphatidate cytidylyltransferase catalyzes the conversion of PA into CDP-diacylglycerol. Fifth, CDP-diacylglycerol--glycerol-3-phosphate 3-phosphatidyltransferase synthesizes phosphatidylglycerophosphate (PGP). Sixth, phosphatidylglycerophosphatase and protein-tyrosine phosphatase dephosphorylates PGP to form phosphatidylglycerol (PG). Last, cardiolipin synthase catalyzes the synthesis of cardiolipin by transferring a phosphatidyl group from a second CDP-diacylglycerol to PG. It requires a divalent metal cation cofactor.

## Proteins
Glycerol-3-phosphate dehydrogenase [NAD(+)], cytoplasmic (GPD1, P21695); 1-Acyl-sn-glycerol-3-phosphate acyltransferase epsilon (AGPAT5, Q9NUQ2); Phosphatidate cytidylyltransferase 2 (CDS2, O95674); CDP-diacylglycerol--glycerol-3-phosphate 3-phosphatidyltransferase, mitochondrial (PGS1, Q32NB8); Phosphatidylglycerophosphatase and protein-tyrosine phosphatase 1 (PTPMT1, Q8WUK0); Cardiolipin synthase (CRLS1, Q9UJA2); Glycerol-3-phosphate acyltransferase

## Genes in the diagram
GPAM

## Metabolites
Coenzyme A; Cytidine monophosphate; Cytidine triphosphate; Dihydroxyacetone phosphate; Glycerol 3-phosphate; Hydrogen Ion; Isotetradecanoyl-CoA; LysoPA(i-14:0/0:0); NAD; NADH; Nonadecanoyl-CoA; PG(16:0/16:0); Phosphate; Pyrophosphate; Water

## Reactions among these elements
1. Dihydroxyacetone phosphate + NADH => Glycerol 3-phosphate + NAD; catalyst: Glycerol-3-phosphate dehydrogenase [NAD(+)], cytoplasmic (GPD1)
2. Isotetradecanoyl-CoA + Glycerol 3-phosphate => Coenzyme A + LysoPA(i-14:0/0:0); catalyst: Glycerol-3-phosphate acyltransferase (GPAM)

## References
PMID 16678169, PMID 21173190, PMID 22409430, PMID 18238778, PMID 16460752